Selenoamino acid metabolism in an organism or community that the file does not name
Subsystem of SRR9206155.asm1 (Gibbons-Lab/2021_microbiome_course_data), a genome-scale metabolic model of an organism or community that the file does not name. It holds 6 reactions and 6 genes.
The model file names no subsystems; reactions are grouped by the subsystem or pathway that their identifiers have in BiGG, VMH, KEGG or MetaCyc, so a group may be only a fragment of its pathway.

reaction | equation | compartment | EC | gene rule | PMID
Se-Adenosylselenohomocysteine hydrolase | H2O + Se-Adenosylselenohomocysteine => Adenosine + Selenohomocysteine | cytosol | 3.3.1.1 | k141_94_38 | -
Se-Adenosylselenohomocysteine hydrolase | H2O + Se-Adenosylselenohomocysteine <=> Adenosine + Selenohomocysteine | cytosol | 3.3.1.1 | k141_94_38 | -
Selenate adenylyltransferase | ATP + H+ + Selenate => Adenylylselenate + Diphosphate | cytosol | 2.7.7.4 | k141_6_15 or (k141_6_16 and k141_6_17) | -
Adenylyl-selenate kinase | Adenylylselenate + ATP => 3'-Phosphoadenylylselenate + ADP + H+ | cytosol | 2.7.1.25 | k141_6_15 or (k141_6_16 and k141_6_17) | -
O3-Acetyl-L-serine acetate-lyase (adding hydrogen sulfide), cytosol | O-Acetyl-L-serine + Selenide => Acetate + Selenocysteine | cytosol | 2.5.1.47 | k141_13_7 | -
Selenocysteine lyase (nadph) | NADPH + Selenocysteine => L-Alanine + NADP+ + Selenide | cytosol | - | k141_131_9 | -